One subsystem of iEhel (maureencarey/paradigm), a genome-scale metabolic model of an organism or community that the file does not name: 23 reactions and 7 genes.
The model file names no subsystems; reactions are grouped by the subsystem or pathway that their identifiers have in BiGG, VMH, KEGG or MetaCyc, so a group may be only a fragment of its pathway.

- Ethanol + NADP+ -> Acetaldehyde + H+ + NADPH in the cytoplasm. Alcohol dehydrogenase (ethanol, NADP) (EC 1.1.1.184, 1.1.1.1, 1.1.1.2, 1.1.1.21, 1.1.1.71), no gene assigned.
- D-Glucose 1-phosphate -> Alpha-D-glucose 6 phosphate in the cytoplasm. Phosphoglucomutase (EC 5.4.2.5, 5.4.2.2), no gene assigned.
- D-Glucose 6-phosphate -> D-Fructose 6-phosphate in the cytoplasm. Glucose-6-phosphate isomerase (EC 5.3.1.9), no gene assigned.
- ATP + D-Fructose 6-phosphate -> ADP + D-Fructose 1,6-bisphosphate + H+ in the cytoplasm. Phosphofructokinase (EC 2.7.1.11), no gene assigned.
- Beta D glucose 6 phosphate -> D-Fructose 6-phosphate in the cytoplasm. Glucose 6 phosphate isomerase (EC 5.3.1.9), encoded by EHEL_050730.
- Beta D glucose 6 phosphate -> Beta-D-Fructose 6-phosphate in the cytoplasm. Glucose-6-phosphate isomerase (g6p-B) (EC 5.3.1.9), encoded by EHEL_050730.
- ATP + Beta-D-Fructose 6-phosphate -> ADP + Beta-D-Fructose 1,6-bisphosphate + H+ in the cytoplasm. Phosphofructokinase (EC 2.7.1.11), encoded by EHEL_030590.
- Beta-D-Fructose 1,6-bisphosphate -> Dihydroxyacetone phosphate + Glyceraldehyde 3-phosphate in the cytoplasm. Fructose-bisphosphate aldolase (EC 4.1.2.13), no gene assigned.
- Dihydroxyacetone phosphate -> Glyceraldehyde 3-phosphate in the cytoplasm. Triose-phosphate isomerase (EC 5.3.1.1), no gene assigned.
- Glyceraldehyde 3-phosphate + NAD+ + Phosphate -> 3-Phospho-D-glyceroyl phosphate + H+ + NADH in the cytoplasm. Glyceraldehyde-3-phosphate dehydrogenase (EC 1.2.1.12, 1.2.1.59), no gene assigned.
- 3-Phospho-D-glyceroyl phosphate -> 2 3 Disphospho D glycerate + H+ in the cytoplasm. Diphosphoglyceromutase (EC 5.4.2.4), no gene assigned.
- 3-Phospho-D-glyceroyl phosphate + H+ + NADPH -> Glyceraldehyde 3-phosphate + NADP+ + Phosphate in the cytoplasm. Glyceraldehyde-3-phosphate dehydrogenase (NAD(P)+) (phosphorylating) (EC 1.2.1.59, 1.2.1.13), encoded by EHEL_070770.
- Beta-D-Fructose 1,6-bisphosphate -> Dihydroxyacetone phosphate + Glyceraldehyde 3-phosphate in the cytoplasm. Fructose-bisphosphate aldolase, flagellar (EC 4.1.2.13), no gene assigned.
- Beta-D-Fructose 1,6-bisphosphate -> Dihydroxyacetone phosphate + Glyceraldehyde 3-phosphate in the cytoplasm. Fructose-bisphosphate aldolase, mitochondria (EC 4.1.2.13), no gene assigned.
- ATP + D-Glucose 1-phosphate + H+ -> ADPglucose + Diphosphate in the cytoplasm. Glucose-1-phosphate adenylyltransferase (EC 2.7.7.27), encoded by EHEL_051490 or EHEL_100700.
- Glycerol 3-phosphate + NAD+ -> Dihydroxyacetone phosphate + H+ + NADH in the cytoplasm. Sn-Glycerol-3-phosphate:NAD+ 2-oxidoreductase Glycerophospholipid metabolism EC:1.1.1.8 (EC 1.1.1.94), encoded by EHEL_050300.
- ADP + H+ + Phosphoenolpyruvate -> ATP + Pyruvate in the cytoplasm. Pyruvate kinase (EC 2.7.1.40), no gene assigned.
- CoA + NAD+ + Pyruvate -> Acetyl-CoA + CO2 + NADH in the cytoplasm. Pyruvate dehydrogenase (EC 2.3.1.12, 1.8.1.4, 1.2.4.1, 1.2.1.51), no gene assigned.
- D-Glycerate 2-phosphate -> H2O + Phosphoenolpyruvate in the cytoplasm. Enolase (EC 4.2.1.11), no gene assigned.
- D-Glycerate 2-phosphate -> 3-Phospho-D-glycerate in the cytoplasm. Phosphoglycerate mutase (EC 5.4.2.1, 5.4.2.12, 5.4.2.11), no gene assigned.
- 3-Phospho-D-glycerate + ATP -> 3-Phospho-D-glyceroyl phosphate + ADP in the cytoplasm. Phosphoglycerate kinase (EC 2.7.2.3), no gene assigned.
- 3-Phospho-D-glycerate -> D-Glycerate 2-phosphate in the cytoplasm. Phosphoglycerate mutase, flagellar (EC 5.4.2.1, 5.4.2.12, 5.4.2.11), encoded by EHEL_101070.
- 3-Phospho-D-glycerate -> D-Glycerate 2-phosphate in the cytoplasm. Phosphoglycerate mutase, mitochondria (EC 5.4.2.1, 5.4.2.12, 5.4.2.11), encoded by EHEL_101070.

Subsystem: Glycolysis / Gluconeogenesis